One subsystem of GCA_002925905.1 (dienerlab/2026_strain_course), a genome-scale metabolic model of an organism or community that the file does not name: 10 reactions and 5 genes.

1. S-Adenosyl-L-homocysteine homocysteinylribohydrolase, EC 3.2.2.9
   H2O + S-Adenosyl-homocysteine <-> Adenine + S-Ribosylhomocysteine  (cytosol)
   Genes: PRDB01000001_1_1141

2. Methylthioadenosine methylthioribohydrolase, EC 3.2.2.9
   H2O + 5-Methylthioadenosine <-> Adenine + 5-Methylthio-D-ribose  (cytosol)
   Genes: PRDB01000001_1_1141

3. 5'-deoxyadenosine nuclosidase, EC 3.2.2.9
   H2O + 5'-Deoxyadenosine <-> Adenine + 5'-deoxyribose  (cytosol)
   Genes: PRDB01000001_1_1141

4. 5'-deoxyadenosine nuclosidase, EC 3.2.2.9
   H2O + 5'-Deoxyadenosine <-> Adenine + 5-Deoxy-D-ribose  (cytosol)
   Genes: PRDB01000001_1_1141

5. S-(5-deoxy-D-ribos-5-yl)-L-homocysteine homocysteine-lyase, EC 4.4.1.21
   H2O + S-Ribosylhomocysteine <-> Homocysteine + D-Ribose  (cytosol)
   Genes: PRDB01000005_1_43

6. 5-Methyltetrahydropteroyltri-L-glutamate:L-homocysteine S-methyltransferase, EC 2.1.1.14
   Homocysteine + 5-Methyltetrahydropteroyltri-L-glutamate -> L-Methionine + Tetrahydropteroyltri-L-glutamate  (cytosol)
   Genes: PRDB01000001_1_438

7. ATP:L-methionine S-adenosyltransferase, EC 2.5.1.6
   H2O + ATP + L-Methionine -> PPi + Phosphate + H+ + S-Adenosyl-L-methionine  (cytosol)
   Genes: PRDB01000004_1_22

8. 5-methyltetrahydropteroyltri-L-glutamate:L-selenohomocysteine Se-methyltransferase, EC 2.1.1.13
   5-Methyltetrahydropteroyltri-L-glutamate + Selenohomocysteine <-> Tetrahydropteroyltri-L-glutamate + Selenomethionine  (cytosol)
   Genes: PRDB01000001_1_438 or PRDB01000001_1_501

9. ATP:L-selenomethione S-adenosyltransferase, EC 2.5.1.6
   H2O + ATP + Selenomethionine -> PPi + Phosphate + H+ + Se-Adenosylselenomethionine  (cytosol)
   Genes: PRDB01000004_1_22

10. S-ribosylhomocysteine lyase, EC 4.4.1.21
   S-Ribosylhomocysteine <-> Homocysteine + 4-5-dihydroxy-2-3-pentanedione  (cytosol)
   Genes: PRDB01000005_1_43

Subsystem: PWY-6151-GS